Alternate Carbon and Nitrogen source, Dipeptide Metabolism in an organism or community that the file does not name
Subsystem of SRR9219910.asm1 (Gibbons-Lab/2021_microbiome_course_data), a genome-scale metabolic model of an organism or community that the file does not name. It holds 14 reactions and 2 genes.
The model file names no subsystems; reactions are grouped by the subsystem or pathway that their identifiers have in BiGG, VMH, KEGG or MetaCyc, so a group may be only a fragment of its pathway.

- 5-Amino-2-oxopentanoate ⇌ 1-Pyrroline-2-carboxylate + H2O + H+ in the cytosol. 1 Pyrroline 2 carboxylate cyclation, spontaneous (no gene).
- L alaninylhistidine + H2O → L-Alanine + L-Histidine in the cytosol. Aminopeptidase  Ala His, encoded by k141_209_124 or k141_24_24.
- L alaninylleucine + H2O → L-Alanine + L-Leucine in the cytosol. Aminopeptidase  Ala Leu, encoded by k141_209_124 or k141_24_24.
- H2O + Leucylleucine ⇌ 2 L-Leucine in the cytosol. Hydrolysis of Leucylleucine in the small intestine for cellular uptake (EC 3.4.13), encoded by k141_209_124 or k141_24_24. MetaNetX MNXR101050.
- L alaninylthreonine + H2O → L-Alanine + L-Threonine in the cytosol. Aminopeptidase  Ala Thr, encoded by k141_209_124 or k141_24_24.
- L alaninyltryptophan + H2O → L-Alanine + L-Tryptophan in the cytosol. Aminopeptidase  Ala Trp, encoded by k141_209_124 or k141_24_24.
- L glycinylglutamine + H2O → L-Glutamine + Glycine in the cytosol. Aminopeptidase  Gly Gln, encoded by k141_209_124 or k141_24_24.
- L glycinylglutamate + H2O → L-Glutamate + Glycine in the cytosol. Aminopeptidase  Gly Glu, encoded by k141_209_124 or k141_24_24.
- L Glycinylmethionine + H2O → Glycine + L-Methionine in the cytosol. Aminopeptidase  Gly Met, encoded by k141_209_124 or k141_24_24.
- L glycinylserine + H2O → Glycine + L-Serine in the cytosol. Aminopeptidase  Gly Ser, encoded by k141_209_124 or k141_24_24.
- H2O + L histidinylglycine → Glycine + L-Histidine in the cytosol. Aminopeptidase  His Gly, encoded by k141_209_124 or k141_24_24.
- H2O + L histidinylhistidine → 2 L-Histidine in the cytosol. Aminopeptidase  His His, encoded by k141_209_124 or k141_24_24.
- Glycylglycine + H2O → 2 Glycine in the cytosol. Hydrolysis of glycylycine for uptake, encoded by k141_209_124 or k141_24_24. MetaNetX MNXR100345.
- Glycylphenylalanine + H2O → Glycine + L-Phenylalanine in the cytosol. Hydrolysis of glycylphenylalanine (EC 3.4.11.2), encoded by k141_209_124 or k141_24_24. MetaNetX MNXR143145.

Genes: k141_209_124, k141_24_24